# Phosphatidylcholine Biosynthesis PC(22:1(13Z)/16:1(9Z)) (SMP0131172, PW132840)

Organism: Mus musculus
Category: Metabolite Pathway / Metabolic
Propagated by homology from PW015699

## Summary
Phosphatidylcholines (PC) are a class of phospholipids that incorporate a phosphocholine headgroup into a diacylglycerol backbone. They are the most abundant phospholipid in eukaryotic cell membranes and has both structural and signalling roles. In eukaryotes, there exist two phosphatidylcholine biosynthesis pathways: the Kennedy pathway and the methylation pathway. The Kennedy pathway begins with the direct phosphorylation of free choline into phosphocholine followed by conversion into CDP-choline and subsequently phosphatidylcholine. It is the major synthesis route in animals. The methylation pathway involves the 3 successive methylations of phosphatidylethanolamine to form phosphatidylcholine. The first reaction of the Kennedy pathway involves the cytosol-localized enzyme choline/ethanolamine kinase catalyzing the conversion of choline into phosphocholine. Second, choline-phosphate cytidylyltransferase, localized to the endoplasmic reticulum membrane, catalyzes the conversion of phosphocholine to CDP-choline. Last, choline/ethanolaminephosphotransferase catalyzes phosphatidylcholine biosynthesis from CDP-choline. It requires either magnesium or manganese ions as cofactors. A parallel Kennedy pathway forms phosphatidylethanolamine from ethanolamine - the only difference being a different enzyme, ethanolamine-phosphate cytidylyltransferase, catalyzing the second step. Phosphatidylethanolamine is also synthesized from phosphatidylserine in the mitochondrial membrane by phosphatidylserine decarboxylase. Phosphatidylethanolamine funnels into the methylation pathway in which phosphatidylethanolamine N-methyltransferase (PEMT) then catalyzes three sequential N-methylation steps to convert phosphatidylethanolamine to phosphatidylcholine. PEMT uses S-adenosyl-L-methionine as a methyl donor.

## Reactions among these elements
1. Ethanolamine + Adenosine triphosphate => O-Phosphoethanolamine + Adenosine diphosphate + Hydrogen Ion; enzyme: Choline/ethanolamine kinase (Chka)
2. Cytidine triphosphate + O-Phosphoethanolamine => Pyrophosphate + CDP-ethanolamine; enzyme: Ethanolamine-phosphate cytidylyltransferase (Pcyt2)
3. CDP-ethanolamine + DG(22:1(13Z)/16:1(9Z)/0:0) => Cytidine monophosphate + PE(22:1(13Z)/16:1(9Z)); enzyme: Choline/ethanolaminephosphotransferase
4. S-Adenosylmethionine + PE(22:1(13Z)/16:1(9Z)) => S-Adenosylhomocysteine + PE-NMe(22:1(13Z)/16:1(9Z)); enzyme: Phosphatidylethanolamine N-methyltransferase
5. PE-NMe(22:1(13Z)/16:1(9Z)) + S-Adenosylmethionine => PE-NMe2(22:1(13Z)/16:1(9Z)) + S-Adenosylhomocysteine; enzyme: Phosphatidylethanolamine N-methyltransferase
6. S-Adenosylmethionine + PE-NMe2(22:1(13Z)/16:1(9Z)) => S-Adenosylhomocysteine + PC(22:1(13Z)/16:1(9Z)); enzyme: Phosphatidylethanolamine N-methyltransferase
7. Choline + Adenosine triphosphate => Phosphorylcholine + Adenosine diphosphate; enzyme: Choline/ethanolamine kinase (Chka)
8. Phosphorylcholine + Cytidine triphosphate + Hydrogen Ion => CDP-Choline + Pyrophosphate; enzyme: Choline-phosphate cytidylyltransferase (Pcyt1a)
9. CDP-Choline + DG(22:1(13Z)/16:1(9Z)/0:0) => Cytidine monophosphate + Hydrogen Ion + PC(22:1(13Z)/16:1(9Z)); enzyme: Choline/ethanolaminephosphotransferase
10. PS(22:1(13Z)/16:1(9Z)) => PE(22:1(13Z)/16:1(9Z)) + Carbon dioxide; enzyme: Phosphatidylserine decarboxylase

## Proteins
Ethanolamine-phosphate cytidylyltransferase (Pcyt2, Q922E4); Phosphatidylethanolamine N-methyltransferase (Pemt, Q61907); Phosphatidylethanolamine N-methyltransferase (Pemt, Q8R0I1); Choline-phosphate cytidylyltransferase; Choline/ethanolamine kinase; Choline/EthanolaminePhosphoTransferase

## Genes in the diagram
Chka, Cept1

## Metabolites
Adenosine diphosphate; Adenosine triphosphate; Carbon dioxide; CDP-Choline; CDP-ethanolamine; Choline; Cytidine monophosphate; Cytidine triphosphate; DG(22:1(13Z)/16:1(9Z)/0:0); Ethanolamine; Hydrogen Ion; O-Phosphoethanolamine; PC(22:1(13Z)/16:1(9Z)); PE(22:1(13Z)/16:1(9Z)); PE-NMe(22:1(13Z)/16:1(9Z)); PE-NMe2(22:1(13Z)/16:1(9Z)); Phosphorylcholine; PS(22:1(13Z)/16:1(9Z)); Pyrophosphate; S-Adenosylhomocysteine; S-Adenosylmethionine

## References
PMID 8307580, PMID 7918629, PMID 9148929, PMID 15489334, PMID 21183079, PMID 9714798, PMID 10706593, PMID 19468303